Arginine and proline metabolism in Shigella dysenteriae serotype 1 (strain Sd197)
Subsystem of Path2Models BMID000000141473, a genome-scale metabolic model of Shigella dysenteriae serotype 1 (strain Sd197). It holds 44 reactions and 65 genes.
The model assigns no subsystems; reactions are grouped by the KEGG pathway of their KEGG reaction, so a group may be only a fragment of its pathway. Arrows are two-way because the pipeline did not curate directions.

1. L-Glutamate:ammonia ligase (ADP-forming) (MNXR32767_i), EC 6.3.1.2
   H(+) + L-glutamine zwitterion + ADP + phosphate <=> NH4(+) + ATP + L-glutamate  (intracellular)
   Genes: SDY_3873 or SDY_1631 or MetaCyc_GJEW_1943_MONOMER or MetaCyc_GJEW_3869_MONOMER

2. L-Glutamate:NADP+ oxidoreductase (deaminating) (MNXR33333_i), EC 1.4.1.13, 1.4.1.2, 1.4.1.3, 1.4.1.4
   H2O + NADP(+) + L-glutamate <=> H(+) + NH4(+) + 2-oxoglutarate + NADPH  (intracellular)
   Genes: SDY_1514 or SDY_2329 or SDY_3393 or SDY_3394 or MetaCyc_GJEW_1510_MONOMER or MetaCyc_GJEW_3389_MONOMER or MetaCyc_GJEW_3390_MONOMER

3. N2-Acetyl-L-ornithine:2-oxoglutarate aminotransferase (MNXR30610_i), EC 2.6.1.11
   2-oxoglutarate + N(2)-acetyl-L-ornithine zwitterion <=> 2-acetamido-5-oxopentanoate + L-glutamate  (intracellular)
   Genes: SDY_3521 or MetaCyc_GJEW_3517_MONOMER

4. N-acetyl-L-glutamate-5-semialdehyde:NADP+ 5-oxidoreductase (phosphrylating) (MNXR571_i), EC 1.2.1.38
   H(+) + N-acetyl-L-gamma-glutamyl phosphate(3-) + NADPH <=> 2-acetamido-5-oxopentanoate + NADP(+) + phosphate  (intracellular)
   Genes: SDY_3793 or MetaCyc_GJEW_3789_MONOMER

5. L-Proline:NADP+ 5-oxidoreductase (MNXR55820_i), EC 1.5.1.2
   2 H(+) + (S)-1-pyrroline-5-carboxylate + NADPH <=> L-proline + NADP(+)  (intracellular)
   Genes: SDY_0356 or MetaCyc_GJEW_356_MONOMER

6. trans-4-Hydroxy-L-proline:NADP+ 5-oxidoreductase (MNXR3012_i), EC 1.5.1.12, 1.5.1.2
   H(+) + H(+) + NADPH + 1-pyrroline-3-hydroxy-5-carboxylate <=> NADP(+) + trans-4-hydroxy-L-proline zwitterion  (intracellular)
   Genes: SDY_0356

7. trans-4-Hydroxy-L-proline:NAD+ 5-oxidoreductase (MNXR3011_i), EC 1.5.1.12, 1.5.1.2
   H(+) + H(+) + NADH(2-) + 1-pyrroline-3-hydroxy-5-carboxylate <=> NAD(+) + trans-4-hydroxy-L-proline zwitterion  (intracellular)
   Genes: SDY_0356

8. trans-4-Hydroxy-L-proline:(acceptor) oxidoreductase (MNXR59472_i), EC 1.5.-.-, 1.5.1.12, 1.5.99.8
   H(+) + FADH2 + 1-pyrroline-3-hydroxy-5-carboxylate <=> trans-4-hydroxy-L-proline zwitterion + FAD  (intracellular)
   Genes: SDY_0356

9. L-Proline:NAD+ 5-oxidoreductase (MNXR4062_i), EC 1.5.1.2, 1.5.99.8
   H(+) + H(+) + NADH(2-) + (S)-1-pyrroline-5-carboxylate <=> L-proline + NAD(+)  (intracellular)
   Genes: SDY_0356

10. N-succinyl-L-glutamate 5-semialdehyde:NAD+ oxidoreductase (MNXR4831_i), EC 1.2.1.71
   2 H(+) + NADH(2-) + N-(3-carboxylatopropanoyl)-L-glutamate(3-) <=> N-succinyl-L-glutamic 5-semialdehyde(2-) + H2O + NAD(+)  (intracellular)
   Genes: SDY_1531 or MetaCyc_GJEW_1527_MONOMER

11. 4-aminobutanal:NAD+ 1-oxidoreductase (MNXR337_i), EC 1.2.1.-, 1.2.1.19, 1.2.1.3
   H2O + 4-ammoniobutanal + NAD(+) <=> 2 H(+) + NADH(2-) + 4-aminobutanoate  (intracellular)
   Genes: SDY_1730 or MetaCyc_GJEW_1726_MONOMER

12. L-glutamate:NAD+ oxidoreductase (deaminating) (MNXR32818_i), EC 1.4.1.2, 1.4.1.3, 1.4.1.4
   H2O + NAD(+) + L-glutamate <=> H(+) + NADH(2-) + NH4(+) + 2-oxoglutarate  (intracellular)
   Genes: SDY_1514 or SDY_2329 or SDY_3393 or SDY_3394

13. L-erythro-4-hydroxyglutamate:2-oxoglutarate aminotransferase (MNXR59766_i), EC 2.6.1.1, 2.6.1.23
   2-oxoglutarate + 4-hydroxy-L-glutamate(1-) <=> L-glutamate + D-4-hydroxy-2-oxoglutarate  (intracellular)
   Genes: SDY_2329

14. D-4-Hydroxy-2-oxoglutarate glyoxylate-lyase (MNXR56317_i), EC 4.1.1.3, 4.1.2.14, 4.1.3.16
   pyruvate + glyoxylate <=> D-4-hydroxy-2-oxoglutarate  (intracellular)
   Genes: SDY_1136

15. D-Aspartate:2-oxoglutarate aminotransferase (MNXR59767_i), EC 2.6.1.21
   4-hydroxy-L-glutamate(1-) + oxaloacetate <=> D-4-hydroxy-2-oxoglutarate + D-aspartate(1-)  (intracellular)
   Genes: SDY_2329

16. L-Glutamine amidohydrolase (MNXR32746_i), EC 1.4.1.13, 1.4.7.1, 3.5.1.2, 3.5.1.38, 4.3.3.6, 6.3.5.4, 6.3.5.5
   H2O + L-glutamine zwitterion <=> NH4(+) + L-glutamate  (intracellular)
   Genes: SDY_1631 or SDY_3873 or MetaCyc_GJEW_604_MONOMER or MetaCyc_GJEW_54_MONOMER or MetaCyc_GJEW_55_MONOMER or MetaCyc_GJEW_1627_MONOMER or MetaCyc_GJEW_3389_MONOMER or MetaCyc_GJEW_3390_MONOMER

17. acetyl-CoA:L-glutamate N-acetyltransferase (MNXR30582_i), EC 2.1.4.1, 2.3.1.1
   H(+) + CoA + N-acetyl-L-glutamate(2-) <=> acetyl-CoA(4-) + L-glutamate  (intracellular)
   Genes: SDY_3035 or MetaCyc_GJEW_3031_MONOMER

18. N-succinyl-L-glutamate amidohydrolase (MNXR32394_i), EC 3.5.1.96
   succinate(2-) + L-glutamate <=> N-(3-carboxylatopropanoyl)-L-glutamate(3-) + H2O  (intracellular)
   Genes: SDY_1533 or MetaCyc_GJEW_1529_MONOMER

19. ATP:L-glutamate 5-phosphotransferase (MNXR32778_i), EC 2.7.2.11
   ATP + L-glutamate <=> L-gamma-glutamyl phosphate(2-) + ADP  (intracellular)
   Genes: SDY_0474 or MetaCyc_GJEW_473_MONOMER

20. L-glutamate-5-semialdehyde:NADP+ 5-oxidoreductase (phosphorylating) (MNXR2454_i), EC 1.2.1.41
   H(+) + L-gamma-glutamyl phosphate(2-) + NADPH <=> L-glutamic 5-semialdehyde zwitterion + NADP(+) + phosphate  (intracellular)
   Genes: SDY_0473 or MetaCyc_GJEW_472_MONOMER

21. R03314 (MNXR2453_i)
   H(+) + H2O + (S)-1-pyrroline-5-carboxylate <=> L-glutamic 5-semialdehyde zwitterion  (intracellular)

22. glutamate putrescine ligase (MNXR33952_i), EC 6.3.1.11
   H(+) + gamma-L-glutamylputrescinium(1+) + ADP + phosphate <=> putrescine + ATP + L-glutamate  (intracellular)
   Genes: SDY_1947

23. N2-Acetyl-L-ornithine:L-glutamate N-acetyltransferase (MNXR33559_i), EC 2.3.1.35
   L-ornithinium(1+) + N-acetyl-L-glutamate(2-) <=> N(2)-acetyl-L-ornithine zwitterion + L-glutamate  (intracellular)
   Genes: SDY_3792

24. N2-Acetyl-L-ornithine amidohydrolase (MNXR437_i), EC 3.5.1.14, 3.5.1.16
   H2O + N(2)-acetyl-L-ornithine zwitterion <=> L-ornithinium(1+) + acetate  (intracellular)
   Genes: SDY_3792 or MetaCyc_GJEW_3788_MONOMER

25. Carbamoyl-phosphate:L-ornithine carbamoyltransferase (MNXR3940_i), EC 2.1.3.3
   H(+) + L-citrulline zwitterion + phosphate <=> L-ornithinium(1+) + carbamoyl phosphate(2-)  (intracellular)
   Genes: SDY_4276 or MetaCyc_GJEW_4272_MONOMER

26. L-ornithine carboxy-lyase (putrescine-forming) (MNXR3986_i), EC 4.1.1.17
   H(+) + L-ornithinium(1+) <=> putrescine + CO(2)  (intracellular)
   Genes: SDY_3107 or MetaCyc_GJEW_3103_MONOMER

27. S-adenosyl-L-methionine carboxy-lyase [(5-deoxy-5-adenosyl)(3-aminopropyl)methylsulfonium-forming] (MNXR484_i), EC 4.1.1.50
   H(+) + S-adenosyl-L-methionine <=> CO(2) + S-adenosylmethioninaminium  (intracellular)
   Genes: SDY_0027 or MetaCyc_GJEW_27_MONOMER

28. S-adenosylmethioninamine:putrescine 3-aminopropyltransferase (MNXR4892_i), EC 2.5.1.16
   H(+) + spermidine(3+) + 5'-S-methyl-5'-thioadenosine <=> putrescine + S-adenosylmethioninaminium  (intracellular)
   Genes: SDY_0028 or MetaCyc_GJEW_28_MONOMER

29. S-adenosylmethioninamine:spermidine 3-aminopropyltransferase (MNXR4895_i), EC 2.5.1.16, 2.5.1.22
   H(+) + 5'-S-methyl-5'-thioadenosine + spermine(4+) <=> spermidine(3+) + S-adenosylmethioninaminium  (intracellular)
   Genes: SDY_0028

30. Agmatine amidinohydrolase (MNXR558_i), EC 3.5.3.11
   H2O + agmatinium(2+) <=> urea + putrescine  (intracellular)
   Genes: SDY_3139 or MetaCyc_GJEW_3135_MONOMER

31. putrescine:2-oxoglutarate aminotransferase (MNXR32288_i), EC 2.6.1.29, 2.6.1.82
   putrescine + 2-oxoglutarate <=> 4-ammoniobutanal + L-glutamate  (intracellular)
   Genes: MetaCyc_GJEW_3517_MONOMER

32. N2-succinyl-L-ornithine:2-oxoglutarate 5-aminotransferase (MNXR32423_i), EC 2.6.1.81
   N(2)-succinyl-L-ornithinate(1-) + 2-oxoglutarate <=> N-succinyl-L-glutamic 5-semialdehyde(2-) + L-glutamate  (intracellular)
   Genes: MetaCyc_GJEW_3517_MONOMER

33. L-arginine carboxy-lyase (agmatine-forming) (MNXR778_i), EC 4.1.1.19
   H(+) + L-argininium(1+) <=> CO(2) + agmatinium(2+)  (intracellular)
   Genes: SDY_3134 or SDY_4094 or MetaCyc_GJEW_4090_MONOMER or MetaCyc_GJEW_3130_MONOMER

34. N2-succinyl-L-arginine iminohydrolase (decarboxylating) (MNXR4763_i), EC 2.6.1.69, 3.5.3.23
   2 H(+) + N(2)-(3-carboxylatopropionyl)-L-arginine(1-) + 2 H2O <=> N(2)-succinyl-L-ornithinate(1-) + CO(2) + 2 NH4(+)  (intracellular)
   Genes: SDY_1532 or MetaCyc_GJEW_1528_MONOMER

35. ATP:carbamate phosphotransferase (MNXR1064_i), EC 2.7.2.2
   2 H(+) + carbamoyl phosphate(2-) + ADP <=> CO(2) + NH4(+) + ATP  (intracellular)

36. R07415 (MNXR2613_i), EC 1.4.3.-
   gamma-L-glutamylputrescinium(1+) + H2O + dioxygen <=> gamma-glutamyl-gamma-aminobutyraldehyde + NH4(+) + hydrogen peroxide  (intracellular)
   Genes: SDY_1943

37. 4-Guanidinobutanamide amidohydrolase (MNXR55041_i), EC 3.5.1.4
   H2O + 4-guanidiniumylbutanamide(1+) <=> 4-guanidinobutanoic acid zwitterion + NH4(+)  (intracellular)
   Genes: MetaCyc_GJEW_547_MONOMER or MetaCyc_GJEW_3030_MONOMER or MetaCyc_GJEW_3198_MONOMER or MetaCyc_GJEW_4399_MONOMER

38. N-acetyl-L-citrulline amidohydrolase (MNXR8886_i), EC 3.5.1.16, 3.5.1.-
   H2O + N-acetyl-L-citrullinate <=> L-citrulline zwitterion + acetate  (intracellular)
   Genes: SDY_3792 or MetaCyc_GJEW_3788_MONOMER

39. L-Citrulline:L-aspartate ligase (AMP-forming) (MNXR783_i), EC 6.3.4.5
   H(+) + diphosphate(3-) + AMP + (N(omega)-L-arginino)succinate(1-) <=> L-citrulline zwitterion + ATP + L-aspartate(1-)  (intracellular)
   Genes: SDY_3351 or MetaCyc_GJEW_3347_MONOMER

40. N4-Acetylaminobutanal:NAD+ oxidoreductase (MNXR3689_i), EC 1.2.1.3
   2 H(+) + NADH(2-) + 4-acetamidobutanoate <=> 4-acetamidobutanal + H2O + NAD(+)  (intracellular)
   Genes: MetaCyc_GJEW_1527_MONOMER

41. L-proline:(acceptor) oxidoreductase (MNXR56693_i), EC 1.5.99.8
   H(+) + AH2 + (S)-1-pyrroline-5-carboxylate <=> L-proline + an oxidized electron acceptor  (intracellular)
   Genes: SDY_0356

42. ATP:N-acetyl-L-glutamate 5-phosphotransferase (MNXR382_i), EC 2.7.2.8
   ATP + N-acetyl-L-glutamate(2-) <=> N-acetyl-L-gamma-glutamyl phosphate(3-) + ADP  (intracellular)
   Genes: SDY_3794 or MetaCyc_GJEW_3790_MONOMER

43. succinyl-CoA:L-arginine N2-succinyltransferase (MNXR879_i), EC 2.3.1.109
   H(+) + CoA + N(2)-(3-carboxylatopropionyl)-L-arginine(1-) <=> L-argininium(1+) + succinyl-CoA(5-)  (intracellular)
   Genes: SDY_1530

44. 2-(Nomega-L-arginino)succinate arginine-lyase (fumarate-forming) (MNXR782_i), EC 4.3.2.1
   L-argininium(1+) + fumarate(2-) <=> (N(omega)-L-arginino)succinate(1-)  (intracellular)
   Genes: SDY_3795 or MetaCyc_GJEW_3791_MONOMER

Genes: SDY_3351, MetaCyc_GJEW_3347_MONOMER, SDY_3795, MetaCyc_GJEW_3791_MONOMER, SDY_1514, SDY_2329, SDY_3393, SDY_3394, MetaCyc_GJEW_1510_MONOMER, MetaCyc_GJEW_3389_MONOMER, MetaCyc_GJEW_3390_MONOMER, SDY_3873, SDY_1631, MetaCyc_GJEW_1943_MONOMER, MetaCyc_GJEW_3869_MONOMER, MetaCyc_GJEW_604_MONOMER, MetaCyc_GJEW_54_MONOMER, MetaCyc_GJEW_55_MONOMER, MetaCyc_GJEW_1627_MONOMER, SDY_0028, MetaCyc_GJEW_28_MONOMER, SDY_0027, MetaCyc_GJEW_27_MONOMER, SDY_4276, MetaCyc_GJEW_4272_MONOMER, SDY_3035, MetaCyc_GJEW_3031_MONOMER, SDY_3794, MetaCyc_GJEW_3790_MONOMER, SDY_3793, MetaCyc_GJEW_3789_MONOMER, SDY_3521, MetaCyc_GJEW_3517_MONOMER, SDY_3792, MetaCyc_GJEW_3788_MONOMER, SDY_0356, MetaCyc_GJEW_356_MONOMER, SDY_1136, SDY_3134, SDY_4094, MetaCyc_GJEW_4090_MONOMER, MetaCyc_GJEW_3130_MONOMER, SDY_3139, MetaCyc_GJEW_3135_MONOMER, SDY_1530, SDY_1532, MetaCyc_GJEW_1528_MONOMER, SDY_1531, MetaCyc_GJEW_1527_MONOMER, SDY_1533, MetaCyc_GJEW_1529_MONOMER, SDY_3107, MetaCyc_GJEW_3103_MONOMER, SDY_0474, MetaCyc_GJEW_473_MONOMER, SDY_0473, MetaCyc_GJEW_472_MONOMER, SDY_1947, SDY_1943, SDY_1730, MetaCyc_GJEW_1726_MONOMER, MetaCyc_GJEW_547_MONOMER, MetaCyc_GJEW_3030_MONOMER, MetaCyc_GJEW_3198_MONOMER, MetaCyc_GJEW_4399_MONOMER